bisabolene biosynthesis (engineered) in an organism or community that the file does not name
Subsystem of GCA_000828055.2 (dienerlab/2026_strain_course), a genome-scale metabolic model of an organism or community that the file does not name. It holds 4 reactions and 2 genes.

- Isopentenyldiphosphate <-> DMAPP in the cytosol. Isopentenyl-diphosphate delta3-delta2-isomerase (EC 5.3.3.2), encoded by CP010523_2_789. KEGG R01123; MetaNetX MNXR100796.
- Isopentenyldiphosphate + DMAPP <-> PPi + H+ + Geranyldiphosphate in the cytosol. Dimethylallyl-diphosphate:isopentenyl-diphosphate (EC 2.5.1.1), encoded by CP010523_2_4008. KEGG R01658; MetaNetX MNXR97512.
- Isopentenyldiphosphate + Geranyldiphosphate -> PPi + H+ + Farnesyldiphosphate in the cytosol. Geranyl-diphosphate:isopentenyl-diphosphate geranyltrans-transferase (EC 2.5.1.10), encoded by CP010523_2_4008. KEGG R02003; MetaNetX MNXR99634.
- Isopentenyl phosphate <-> DMAP in the cytosol. Isopentenyl phosphate isomerase (EC 5.3.3.2), encoded by CP010523_2_789.